1744.0 (lanl/friendlyNets): Purine metabolism
Organism: Propionibacterium freudenreichii
52 reactions and 36 genes.
The model file names no subsystems; reactions are grouped by the subsystem or pathway that their identifiers have in BiGG, VMH, KEGG or MetaCyc, so a group may be only a fragment of its pathway.

reaction | equation | compartment | EC | gene rule | PMID
guanosine-3',5'-bis(diphosphate) 3'-diphosphohydrolase | Guanosine 3',5'-bis(diphosphate) + H2O => PPi + GDP | cytosol | 3.1.7.2 | WP_013160701.1 | -
ATP:AMP phosphotransferase | ATP + AMP + H+ <=> 2 ADP | cytosol | 2.7.4.3 | WP_013160517.1 | -
ATP:GDP phosphotransferase | ATP + GDP <=> ADP + GTP | cytosol | 2.7.4.6 | WP_036939788.1 | -
ATP:IDP phosphotransferase | IDP + ATP <=> ITP + ADP | cytosol | 2.7.4.6 | WP_036939788.1 | -
ADPribose ribophosphohydrolase | ADPribose + H2O => AMP + 2 H+ + ribose-5-phosphate | cytosol | 3.6.1.-, 3.6.1.13, 3.6.1.21 | WP_013161249.1 | -
ATP:sulfate adenylyltransferase | ATP + Sulfate => PPi + APS | cytosol | 2.7.7.4 | WP_013162000.1 or WP_060759564.1 | -
GTP:pyruvate 2-O-phosphotransferase | Pyruvate + GTP => GDP + Phosphoenolpyruvate + H+ | cytosol | 2.7.1.40 | WP_013161404.1 | -
dGTP:pyruvate 2-O-phosphotransferase | dGTP + Pyruvate <=> dGDP + Phosphoenolpyruvate + H+ | cytosol | 2.7.1.40 | WP_013161404.1 | -
dATP:pyruvate 2-O-phosphotransferase | Pyruvate + dATP <=> Phosphoenolpyruvate + H+ + dADP | cytosol | 2.7.1.40 | WP_013161404.1 | -
ATP:dAMP phosphotransferase | dAMP + ATP + H+ <=> ADP + dADP | cytosol | 2.7.4.11, 2.7.4.3 | WP_013160517.1 | -
ATP:dADP phosphotransferase | ATP + dADP <=> ADP + dATP | cytosol | 2.7.4.6 | WP_036939788.1 | -
ATP:(d)GMP phosphotransferase | ATP + H+ + dGMP <=> ADP + dGDP | cytosol | 2.7.4.12, 2.7.4.8 | WP_013161039.1 | -
ATP:dGDP phosphotransferase | ATP + dGDP <=> ADP + dGTP | cytosol | 2.7.4.6 | WP_036939788.1 | -
2'-Deoxyguanosine 5'-triphosphate diphosphohydrolase | H2O + dGTP => PPi + 2 H+ + dGMP | cytosol | 3.6.1.-, 3.6.1.19 | WP_269889579.1 | -
2'-Deoxyguanosine 5'-monophosphate phosphohydrolase | dGMP + H2O => Deoxyguanosine + Phosphate | cytosol | 3.1.3.5 | WP_036941723.1 | -
GTP phosphohydrolase (vesicle-releasing) | H2O + GTP => Phosphate + GDP + H+ | cytosol | 3.6.1.15, 3.6.1.5, 3.6.5.1 | WP_013160921.1 | -
2'-Deoxyadenosine 5'-monophosphate phosphohydrolase | H2O + dAMP => Deoxyadenosine + Phosphate | cytosol | 3.1.3.5 | WP_036941723.1 | -
Deoxyadenosine aminohydrolase | H2O + H+ + Deoxyadenosine => Deoxyinosine + NH3 | cytosol | 3.5.4.4 | WP_044658083.1 | -
GTP diphosphohydrolase (diphosphate-forming) | H2O + GTP => PPi + 2 H+ + GMP | cytosol | 3.6.1.19, 3.6.1.8 | WP_269889579.1 | -
Guanosine 5'-monophosphate phosphohydrolase | GMP + H2O => Guanosine + Phosphate | cytosol | 3.1.3.5 | WP_036941723.1 | -
Guanosine ribohydrolase | H2O + Guanosine <=> D-Ribose + Guanine | cytosol | 3.2.2.1, 3.2.2.8 | WP_013161776.1 | -
Xanthosine ribohydrolase | Xanthosine + H2O <=> D-Ribose + XAN | cytosol | 3.2.2.1, 3.2.2.8 | WP_013161776.1 | -
Inosine ribohydrolase | H2O + Inosine <=> D-Ribose + HYXN | cytosol | 3.2.2.1, 3.2.2.2, 3.2.2.8 | WP_013161776.1 | -
IMP:diphosphate phospho-D-ribosyltransferase | PRPP + HYXN => IMP + PPi + H+ | cytosol | 2.4.2.8 | WP_013161870.1 | -
IMP:L-aspartate ligase (GDP-forming) | GTP + L-Aspartate + IMP => Phosphate + GDP + 2 H+ + Adenylosuccinate | cytosol | 6.3.4.4 | WP_036942123.1 | -
N6-(1,2-dicarboxyethyl)AMP AMP-lyase (fumarate-forming) | Adenylosuccinate <=> Fumarate + AMP | cytosol | 4.3.2.2 | WP_013160328.1 or WP_013160328.1 | -
1-(5'-Phosphoribosyl)-5-amino-4-(N-succinocarboxamide)-imidazole AMP-lyase | SAICAR <=> H+ + Fumarate + AICAR | cytosol | 4.3.2.2 | WP_013160328.1 | -
1-(5'-Phosphoribosyl)-5-amino-4-imidazolecarboxamide:pyrophosphate phosphoribosyltransferase | AICAR + PPi + H+ <=> 5-Amino-4-imidazolecarboxyamide + PRPP | cytosol | 2.4.2.7 | WP_060762263.1 | -
AMP:diphosphate phospho-D-ribosyltransferase | Adenine + PRPP => PPi + AMP + H+ | cytosol | 2.4.2.7, 2.4.2.8 | WP_060762263.1 | -
5-phosphoribosylamine:diphosphate phospho-alpha-D-ribosyltransferase (glutamate-amidating) | H2O + L-Glutamine + PRPP => 5-Phosphoribosylamine + PPi + L-Glutamate + H+ | cytosol | 2.4.2.14 | WP_055343641.1 | -
5-Phospho-D-ribosylamine:glycine ligase (ADP-forming) | ATP + Glycine + 5-Phosphoribosylamine => ADP + Phosphate + H+ + GAR | cytosol | 6.3.4.13 | WP_036942298.1 | -
10-Formyltetrahydrofolate:5'-phosphoribosylglycinamide formyltransferase | 10-Formyltetrahydrofolate + GAR <=> H+ + Tetrahydrofolate + N-Formyl-GAR | cytosol | 2.1.2.2 | WP_269889609.1 | -
10-Formyltetrahydrofolate:5'-phosphoribosyl-5-amino-4-imidazolecarboxamide formyltransferase | 10-Formyltetrahydrofolate + AICAR <=> Tetrahydrofolate + FAICAR | cytosol | 2.1.2.3 | WP_013160600.1 | -
IMP 1,2-hydrolase (decyclizing) | H2O + IMP <=> FAICAR | cytosol | 2.1.2.3, 3.5.4.10 | WP_013160600.1 | -
5'-Phosphoribosylformylglycinamide:L-glutamine amido-ligase (ADP-forming) | H2O + ATP + L-Glutamine + N-Formyl-GAR => ADP + Phosphate + L-Glutamate + H+ + 5'-Phosphoribosylformylglycinamidine | cytosol | 6.3.5.3 | WP_055345912.1 and WP_013160332.1 | -
2-(Formamido)-N1-(5-phosphoribosyl)acetamidine cyclo-ligase (ADP-forming) | 5'-Phosphoribosylformylglycinamidine + ATP => AIR + ADP + Phosphate + H+ | cytosol | 6.3.3.1 | WP_055343640.1 | -
5-amino-1-(5-phospho-D-ribosyl)imidazole:carbon-dioxide ligase (ADP-forming) | ATP + H2CO3 + AIR => ADP + Phosphate + H+ + 5-phosphoribosyl-5-carboxyaminoimidazole | cytosol | 6.3.4.18 | WP_013160646.1 | -
5-carboxyamino-1-(5-phospho-D-ribosyl)imidazole carboxymutase | 5-phosphoribosyl-5-carboxyaminoimidazole <=> 5'-Phosphoribosyl-4-carboxy-5-aminoimidazole | cytosol | 5.4.99.18 | WP_036939872.1 | -
1-(5-Phosphoribosyl)-5-amino-4-carboxyimidazole:L-aspartate ligase (ADP-forming) | ATP + L-Aspartate + 5'-Phosphoribosyl-4-carboxy-5-aminoimidazole => ADP + Phosphate + H+ + SAICAR | cytosol | 6.3.2.6 | - | -
GMP:diphosphate 5-phospho-alpha-D-ribosyltransferase | Guanine + PRPP => PPi + H+ + GMP | cytosol | 2.4.2.22, 2.4.2.7, 2.4.2.8 | WP_013161870.1 or WP_013161503.1 | -
ATP:GMP phosphotransferase | ATP + H+ + GMP <=> ADP + GDP | cytosol | 2.7.4.8 | WP_013161039.1 | -
XMP:pyrophosphate phosphoribosyltransferase | PRPP + XAN => PPi + H+ + XMP | cytosol | 2.4.2.22, 2.4.2.8 | WP_013161503.1 | -
Xanthosine-5'-phosphate:L-glutamine amido-ligase (AMP-forming) | XMP + H2O + ATP + L-Glutamine => PPi + AMP + L-Glutamate + 3 H+ + GMP | cytosol | 6.3.5.2 | WP_013160585.1 or WP_013160585.1 | -
Xanthosine 5'-phosphate phosphohydrolase | H2O + XMP => Phosphate + Xanthosine | cytosol | 3.1.3.5 | WP_036941723.1 | -
IMP:NAD+ oxidoreductase | H2O + NAD + IMP <=> NADH + H+ + XMP | cytosol | 1.1.1.205 | WP_044658195.1 or WP_013160568.1 or WP_060762386.1 | -
Inosine 5'-monophosphate phosphohydrolase | H2O + IMP => Inosine + Phosphate | cytosol | 3.1.3.5, 3.1.3.99 | WP_036941723.1 | -
2'-Deoxyguanosine 5'-diphosphate:oxidized-thioredoxin 2'-oxidoreductase | GDP + trdrd => H2O + dGDP + trdox | cytosol | 1.17.4.1 | WP_013161677.1 or WP_036940972.1 or WP_013161797.1 or WP_013162238.1 | -
ATP diphosphohydrolase (diphosphate-forming) | H2O + ATP => PPi + AMP + 2 H+ | cytosol | 3.6.1.8 | WP_269889579.1 | -
Adenosine aminohydrolase | Adenosine + H2O + H+ => NH3 + Inosine | cytosol | 3.5.4.4 | WP_044658083.1 | -
5-hydroxy-2-oxo-4-ureido-2,5-dihydro-1H-imidazole-5-carboxylate carboxy-lyase [(S)-allantoin-forming] | 5-Hydroxy-2-oxo-4-ureido-2,5-dihydro-1H-imidazole-5-carboxylate + H+ => (S)-(+)-allantoin + CO2 | cytosol | 4.1.1.97 | WP_048735328.1 | -
rxn04457 | 5-Hydroxy-2-oxo-4-ureido-2,5-dihydro-1H-imidazole-5-carboxylate => (R)-Allantoin + CO2 | cytosol | - | - | -
2'-Deoxyadenosine 5'-triphosphate:oxydized-thioredoxin 2'-oxidoreductase | ATP + trdrd => H2O + dATP + trdox | cytosol | 1.17.4.2 | - | -